1-acyl-sn-glycerol-3-phosphate acyltransferase epsilon (gene AGPAT5, UniProt Q9NUQ2, HMDBP03003, locus 8p23.1); also called 1-AGP acyltransferase 5, 1-AGPAT 5, 1-acylglycerol-3-phosphate O-acyltransferase 5, LPAAT-epsilon, Lysophosphatidic acid acyltransferase epsilon (part 37 of 90)

Organism: Homo sapiens

Pathways:
Cardiolipin Biosynthesis CL(i-12:0/a-15:0/i-12:0/i-15:0) (SMP49884); Cardiolipin Biosynthesis CL(i-12:0/a-15:0/i-12:0/i-16:0) (SMP49885); Cardiolipin Biosynthesis CL(i-12:0/a-15:0/i-12:0/i-17:0) (SMP49886); Cardiolipin Biosynthesis CL(i-12:0/a-15:0/i-12:0/i-18:0) (SMP49887); Cardiolipin Biosynthesis CL(i-12:0/a-15:0/i-12:0/i-19:0) (SMP49888); Cardiolipin Biosynthesis CL(i-12:0/a-15:0/i-12:0/i-20:0) (SMP49889); Cardiolipin Biosynthesis CL(i-12:0/a-15:0/i-12:0/i-21:0) (SMP49890); Cardiolipin Biosynthesis CL(i-12:0/a-15:0/i-12:0/i-22:0) (SMP49891); Cardiolipin Biosynthesis CL(i-12:0/a-15:0/i-12:0/i-24:0) (SMP49892); Cardiolipin Biosynthesis CL(i-12:0/a-15:0/i-13:0/18:2(9Z,11Z)) (SMP49893); Cardiolipin Biosynthesis CL(i-12:0/a-15:0/i-13:0/a-13:0) (SMP49894); Cardiolipin Biosynthesis CL(i-12:0/a-15:0/i-13:0/a-15:0) (SMP49895); Cardiolipin Biosynthesis CL(i-12:0/a-15:0/i-13:0/a-17:0) (SMP49896); Cardiolipin Biosynthesis CL(i-12:0/a-15:0/i-13:0/a-21:0) (SMP49897); Cardiolipin Biosynthesis CL(i-12:0/a-15:0/i-13:0/a-25:0) (SMP49898); Cardiolipin Biosynthesis CL(i-12:0/a-15:0/i-13:0/i-12:0) (SMP49899); Cardiolipin Biosynthesis CL(i-12:0/a-15:0/i-13:0/i-13:0) (SMP49900); Cardiolipin Biosynthesis CL(i-12:0/a-15:0/i-13:0/i-14:0) (SMP49901); Cardiolipin Biosynthesis CL(i-12:0/a-15:0/i-13:0/i-15:0) (SMP49902); Cardiolipin Biosynthesis CL(i-12:0/a-15:0/i-13:0/i-16:0) (SMP49903); Cardiolipin Biosynthesis CL(i-12:0/a-15:0/i-13:0/i-17:0) (SMP49904); Cardiolipin Biosynthesis CL(i-12:0/a-15:0/i-13:0/i-18:0) (SMP49905); Cardiolipin Biosynthesis CL(i-12:0/a-15:0/i-13:0/i-19:0) (SMP49906); Cardiolipin Biosynthesis CL(i-12:0/a-15:0/i-13:0/i-20:0) (SMP49907); Cardiolipin Biosynthesis CL(i-12:0/a-15:0/i-13:0/i-21:0) (SMP49908); Cardiolipin Biosynthesis CL(i-12:0/a-15:0/i-13:0/i-22:0) (SMP49909); Cardiolipin Biosynthesis CL(i-12:0/a-15:0/i-13:0/i-24:0) (SMP49910); Cardiolipin Biosynthesis CL(i-12:0/a-15:0/i-14:0/18:2(9Z,11Z)) (SMP49911); Cardiolipin Biosynthesis CL(i-12:0/a-15:0/i-14:0/a-13:0) (SMP49912); Cardiolipin Biosynthesis CL(i-12:0/a-15:0/i-14:0/a-15:0) (SMP49913); Cardiolipin Biosynthesis CL(i-12:0/a-15:0/i-14:0/a-17:0) (SMP49914); Cardiolipin Biosynthesis CL(i-12:0/a-15:0/i-14:0/a-21:0) (SMP49915); Cardiolipin Biosynthesis CL(i-12:0/a-15:0/i-14:0/a-25:0) (SMP49916); Cardiolipin Biosynthesis CL(i-12:0/a-15:0/i-14:0/i-12:0) (SMP49917); Cardiolipin Biosynthesis CL(i-12:0/a-15:0/i-14:0/i-13:0) (SMP49918); Cardiolipin Biosynthesis CL(i-12:0/a-15:0/i-14:0/i-14:0) (SMP49919); Cardiolipin Biosynthesis CL(i-12:0/a-15:0/i-14:0/i-15:0) (SMP49920); Cardiolipin Biosynthesis CL(i-12:0/a-15:0/i-14:0/i-16:0) (SMP49921); Cardiolipin Biosynthesis CL(i-12:0/a-15:0/i-14:0/i-17:0) (SMP49922); Cardiolipin Biosynthesis CL(i-12:0/a-15:0/i-14:0/i-18:0) (SMP49923); Cardiolipin Biosynthesis CL(i-12:0/a-15:0/i-14:0/i-19:0) (SMP49924); Cardiolipin Biosynthesis CL(i-12:0/a-15:0/i-14:0/i-20:0) (SMP49925); Cardiolipin Biosynthesis CL(i-12:0/a-15:0/i-14:0/i-21:0) (SMP49926); Cardiolipin Biosynthesis CL(i-12:0/a-15:0/i-14:0/i-22:0) (SMP49927); Cardiolipin Biosynthesis CL(i-12:0/a-15:0/i-14:0/i-24:0) (SMP49928); Cardiolipin Biosynthesis CL(i-12:0/a-15:0/i-15:0/18:2(9Z,11Z)) (SMP49929); Cardiolipin Biosynthesis CL(i-12:0/a-15:0/i-15:0/a-13:0) (SMP49930); Cardiolipin Biosynthesis CL(i-12:0/a-15:0/i-15:0/a-15:0) (SMP49931); Cardiolipin Biosynthesis CL(i-12:0/a-15:0/i-15:0/a-17:0) (SMP49932); Cardiolipin Biosynthesis CL(i-12:0/a-15:0/i-15:0/a-21:0) (SMP49933); Cardiolipin Biosynthesis CL(i-12:0/a-15:0/i-15:0/a-25:0) (SMP49934); Cardiolipin Biosynthesis CL(i-12:0/a-15:0/i-15:0/i-12:0) (SMP49935); Cardiolipin Biosynthesis CL(i-12:0/a-15:0/i-15:0/i-13:0) (SMP49936); Cardiolipin Biosynthesis CL(i-12:0/a-15:0/i-15:0/i-14:0) (SMP49937); Cardiolipin Biosynthesis CL(i-12:0/a-15:0/i-15:0/i-15:0) (SMP49938); Cardiolipin Biosynthesis CL(i-12:0/a-15:0/i-15:0/i-16:0) (SMP49939); Cardiolipin Biosynthesis CL(i-12:0/a-15:0/i-15:0/i-17:0) (SMP49940); Cardiolipin Biosynthesis CL(i-12:0/a-15:0/i-15:0/i-18:0) (SMP49941); Cardiolipin Biosynthesis CL(i-12:0/a-15:0/i-15:0/i-19:0) (SMP49942); Cardiolipin Biosynthesis CL(i-12:0/a-15:0/i-15:0/i-20:0) (SMP49943); Cardiolipin Biosynthesis CL(i-12:0/a-15:0/i-15:0/i-21:0) (SMP49944); Cardiolipin Biosynthesis CL(i-12:0/a-15:0/i-15:0/i-22:0) (SMP49945); Cardiolipin Biosynthesis CL(i-12:0/a-15:0/i-15:0/i-24:0) (SMP49946); Cardiolipin Biosynthesis CL(i-12:0/a-15:0/i-16:0/18:2(9Z,11Z)) (SMP49947); Cardiolipin Biosynthesis CL(i-12:0/a-15:0/i-16:0/a-13:0) (SMP49948); Cardiolipin Biosynthesis CL(i-12:0/a-15:0/i-16:0/a-15:0) (SMP49949); Cardiolipin Biosynthesis CL(i-12:0/a-15:0/i-16:0/a-17:0) (SMP49950); Cardiolipin Biosynthesis CL(i-12:0/a-15:0/i-16:0/a-21:0) (SMP49951); Cardiolipin Biosynthesis CL(i-12:0/a-15:0/i-16:0/a-25:0) (SMP49952); Cardiolipin Biosynthesis CL(i-12:0/a-15:0/i-16:0/i-12:0) (SMP49953); Cardiolipin Biosynthesis CL(i-12:0/a-15:0/i-16:0/i-13:0) (SMP49954); Cardiolipin Biosynthesis CL(i-12:0/a-15:0/i-16:0/i-14:0) (SMP49955); Cardiolipin Biosynthesis CL(i-12:0/a-15:0/i-16:0/i-15:0) (SMP49956); Cardiolipin Biosynthesis CL(i-12:0/a-15:0/i-16:0/i-16:0) (SMP49957); Cardiolipin Biosynthesis CL(i-12:0/a-15:0/i-16:0/i-17:0) (SMP49958); Cardiolipin Biosynthesis CL(i-12:0/a-15:0/i-16:0/i-18:0) (SMP49959); Cardiolipin Biosynthesis CL(i-12:0/a-15:0/i-16:0/i-19:0) (SMP49960); Cardiolipin Biosynthesis CL(i-12:0/a-15:0/i-16:0/i-20:0) (SMP49961); Cardiolipin Biosynthesis CL(i-12:0/a-15:0/i-16:0/i-21:0) (SMP49962); Cardiolipin Biosynthesis CL(i-12:0/a-15:0/i-16:0/i-22:0) (SMP49963); Cardiolipin Biosynthesis CL(i-12:0/a-15:0/i-16:0/i-24:0) (SMP49964); Cardiolipin Biosynthesis CL(i-12:0/a-15:0/i-17:0/18:2(9Z,11Z)) (SMP49965); Cardiolipin Biosynthesis CL(i-12:0/a-15:0/i-17:0/a-13:0) (SMP49966); Cardiolipin Biosynthesis CL(i-12:0/a-15:0/i-17:0/a-15:0) (SMP49967); Cardiolipin Biosynthesis CL(i-12:0/a-15:0/i-17:0/a-17:0) (SMP49968); Cardiolipin Biosynthesis CL(i-12:0/a-15:0/i-17:0/a-21:0) (SMP49969); Cardiolipin Biosynthesis CL(i-12:0/a-15:0/i-17:0/a-25:0) (SMP49970); Cardiolipin Biosynthesis CL(i-12:0/a-15:0/i-17:0/i-12:0) (SMP49971); Cardiolipin Biosynthesis CL(i-12:0/a-15:0/i-17:0/i-13:0) (SMP49972); Cardiolipin Biosynthesis CL(i-12:0/a-15:0/i-17:0/i-14:0) (SMP49973); Cardiolipin Biosynthesis CL(i-12:0/a-15:0/i-17:0/i-15:0) (SMP49974); Cardiolipin Biosynthesis CL(i-12:0/a-15:0/i-17:0/i-16:0) (SMP49975); Cardiolipin Biosynthesis CL(i-12:0/a-15:0/i-17:0/i-17:0) (SMP49976); Cardiolipin Biosynthesis CL(i-12:0/a-15:0/i-17:0/i-18:0) (SMP49977); Cardiolipin Biosynthesis CL(i-12:0/a-15:0/i-17:0/i-19:0) (SMP49978); Cardiolipin Biosynthesis CL(i-12:0/a-15:0/i-17:0/i-20:0) (SMP49979); Cardiolipin Biosynthesis CL(i-12:0/a-15:0/i-17:0/i-21:0) (SMP49980); Cardiolipin Biosynthesis CL(i-12:0/a-15:0/i-17:0/i-22:0) (SMP49981); Cardiolipin Biosynthesis CL(i-12:0/a-15:0/i-17:0/i-24:0) (SMP49982); Cardiolipin Biosynthesis CL(i-12:0/a-15:0/i-18:0/18:2(9Z,11Z)) (SMP49983); Cardiolipin Biosynthesis CL(i-12:0/a-15:0/i-18:0/a-13:0) (SMP49984); Cardiolipin Biosynthesis CL(i-12:0/a-15:0/i-18:0/a-15:0) (SMP49985); Cardiolipin Biosynthesis CL(i-12:0/a-15:0/i-18:0/a-17:0) (SMP49986); Cardiolipin Biosynthesis CL(i-12:0/a-15:0/i-18:0/a-21:0) (SMP49987); Cardiolipin Biosynthesis CL(i-12:0/a-15:0/i-18:0/a-25:0) (SMP49988); Cardiolipin Biosynthesis CL(i-12:0/a-15:0/i-18:0/i-12:0) (SMP49989); Cardiolipin Biosynthesis CL(i-12:0/a-15:0/i-18:0/i-13:0) (SMP49990); Cardiolipin Biosynthesis CL(i-12:0/a-15:0/i-18:0/i-14:0) (SMP49991); Cardiolipin Biosynthesis CL(i-12:0/a-15:0/i-18:0/i-15:0) (SMP49992); Cardiolipin Biosynthesis CL(i-12:0/a-15:0/i-18:0/i-16:0) (SMP49993); Cardiolipin Biosynthesis CL(i-12:0/a-15:0/i-18:0/i-17:0) (SMP49994); Cardiolipin Biosynthesis CL(i-12:0/a-15:0/i-18:0/i-18:0) (SMP49995); Cardiolipin Biosynthesis CL(i-12:0/a-15:0/i-18:0/i-19:0) (SMP49996); Cardiolipin Biosynthesis CL(i-12:0/a-15:0/i-18:0/i-20:0) (SMP49997); Cardiolipin Biosynthesis CL(i-12:0/a-15:0/i-18:0/i-21:0) (SMP49998); Cardiolipin Biosynthesis CL(i-12:0/a-15:0/i-18:0/i-22:0) (SMP49999); Cardiolipin Biosynthesis CL(i-12:0/a-15:0/i-18:0/i-24:0) (SMP50000); Cardiolipin Biosynthesis CL(i-12:0/a-15:0/i-19:0/18:2(9Z,11Z)) (SMP50001); Cardiolipin Biosynthesis CL(i-12:0/a-15:0/i-19:0/a-13:0) (SMP50002); Cardiolipin Biosynthesis CL(i-12:0/a-15:0/i-19:0/a-15:0) (SMP50004); Cardiolipin Biosynthesis CL(i-12:0/a-15:0/i-19:0/a-17:0) (SMP50005); Cardiolipin Biosynthesis CL(i-12:0/a-15:0/i-19:0/a-21:0) (SMP50006); Cardiolipin Biosynthesis CL(i-12:0/a-15:0/i-19:0/a-25:0) (SMP50007); Cardiolipin Biosynthesis CL(i-12:0/a-15:0/i-19:0/i-12:0) (SMP50008); Cardiolipin Biosynthesis CL(i-12:0/a-15:0/i-19:0/i-13:0) (SMP50009); Cardiolipin Biosynthesis CL(i-12:0/a-15:0/i-19:0/i-14:0) (SMP50010); Cardiolipin Biosynthesis CL(i-12:0/a-15:0/i-19:0/i-15:0) (SMP50011); Cardiolipin Biosynthesis CL(i-12:0/a-15:0/i-19:0/i-16:0) (SMP50012); Cardiolipin Biosynthesis CL(i-12:0/a-15:0/i-19:0/i-17:0) (SMP50013); Cardiolipin Biosynthesis CL(i-12:0/a-15:0/i-19:0/i-18:0) (SMP50014); Cardiolipin Biosynthesis CL(i-12:0/a-15:0/i-19:0/i-19:0) (SMP50015); Cardiolipin Biosynthesis CL(i-12:0/a-15:0/i-19:0/i-20:0) (SMP50016); Cardiolipin Biosynthesis CL(i-12:0/a-15:0/i-19:0/i-21:0) (SMP50017); Cardiolipin Biosynthesis CL(i-12:0/a-15:0/i-19:0/i-22:0) (SMP50018); Cardiolipin Biosynthesis CL(i-12:0/a-15:0/i-19:0/i-24:0) (SMP50019); Cardiolipin Biosynthesis CL(i-12:0/a-15:0/i-20:0/18:2(9Z,11Z)) (SMP50020); Cardiolipin Biosynthesis CL(i-12:0/a-15:0/i-20:0/a-13:0) (SMP50021); Cardiolipin Biosynthesis CL(i-12:0/a-15:0/i-20:0/a-15:0) (SMP50022); Cardiolipin Biosynthesis CL(i-12:0/a-15:0/i-20:0/a-17:0) (SMP50023); Cardiolipin Biosynthesis CL(i-12:0/a-15:0/i-20:0/a-21:0) (SMP50024); Cardiolipin Biosynthesis CL(i-12:0/a-15:0/i-20:0/a-25:0) (SMP50025); Cardiolipin Biosynthesis CL(i-12:0/a-15:0/i-20:0/i-12:0) (SMP50026); Cardiolipin Biosynthesis CL(i-12:0/a-15:0/i-20:0/i-13:0) (SMP50027); Cardiolipin Biosynthesis CL(i-12:0/a-15:0/i-20:0/i-14:0) (SMP50028); Cardiolipin Biosynthesis CL(i-12:0/a-15:0/i-20:0/i-15:0) (SMP50029); Cardiolipin Biosynthesis CL(i-12:0/a-15:0/i-20:0/i-16:0) (SMP50030); Cardiolipin Biosynthesis CL(i-12:0/a-15:0/i-20:0/i-17:0) (SMP50031); Cardiolipin Biosynthesis CL(i-12:0/a-15:0/i-20:0/i-18:0) (SMP50032); Cardiolipin Biosynthesis CL(i-12:0/a-15:0/i-20:0/i-19:0) (SMP50033); Cardiolipin Biosynthesis CL(i-12:0/a-15:0/i-20:0/i-20:0) (SMP50034); Cardiolipin Biosynthesis CL(i-12:0/a-15:0/i-20:0/i-21:0) (SMP50035); Cardiolipin Biosynthesis CL(i-12:0/a-15:0/i-20:0/i-22:0) (SMP50036); Cardiolipin Biosynthesis CL(i-12:0/a-15:0/i-20:0/i-24:0) (SMP50037); Cardiolipin Biosynthesis CL(i-12:0/a-15:0/i-21:0/18:2(9Z,11Z)) (SMP50038); Cardiolipin Biosynthesis CL(i-12:0/a-15:0/i-21:0/a-13:0) (SMP50039); Cardiolipin Biosynthesis CL(i-12:0/a-15:0/i-21:0/a-15:0) (SMP50040); Cardiolipin Biosynthesis CL(i-12:0/a-15:0/i-21:0/a-17:0) (SMP50041); Cardiolipin Biosynthesis CL(i-12:0/a-15:0/i-21:0/a-21:0) (SMP50042); Cardiolipin Biosynthesis CL(i-12:0/a-15:0/i-21:0/a-25:0) (SMP50043); Cardiolipin Biosynthesis CL(i-12:0/a-15:0/i-21:0/i-12:0) (SMP50044); Cardiolipin Biosynthesis CL(i-12:0/a-15:0/i-21:0/i-13:0) (SMP50045); Cardiolipin Biosynthesis CL(i-12:0/a-15:0/i-21:0/i-14:0) (SMP50046); Cardiolipin Biosynthesis CL(i-12:0/a-15:0/i-21:0/i-15:0) (SMP50047); Cardiolipin Biosynthesis CL(i-12:0/a-15:0/i-21:0/i-16:0) (SMP50048); Cardiolipin Biosynthesis CL(i-12:0/a-15:0/i-21:0/i-17:0) (SMP50049); Cardiolipin Biosynthesis CL(i-12:0/a-15:0/i-21:0/i-18:0) (SMP50050); Cardiolipin Biosynthesis CL(i-12:0/a-15:0/i-21:0/i-19:0) (SMP50051); Cardiolipin Biosynthesis CL(i-12:0/a-15:0/i-21:0/i-20:0) (SMP50052); Cardiolipin Biosynthesis CL(i-12:0/a-15:0/i-21:0/i-21:0) (SMP50053); Cardiolipin Biosynthesis CL(i-12:0/a-15:0/i-21:0/i-22:0) (SMP50054); Cardiolipin Biosynthesis CL(i-12:0/a-15:0/i-21:0/i-24:0) (SMP50055); Cardiolipin Biosynthesis CL(i-12:0/a-15:0/i-22:0/18:2(9Z,11Z)) (SMP50056); Cardiolipin Biosynthesis CL(i-12:0/a-15:0/i-22:0/a-13:0) (SMP50057); Cardiolipin Biosynthesis CL(i-12:0/a-15:0/i-22:0/a-15:0) (SMP50058); Cardiolipin Biosynthesis CL(i-12:0/a-15:0/i-22:0/a-17:0) (SMP50059); Cardiolipin Biosynthesis CL(i-12:0/a-15:0/i-22:0/a-21:0) (SMP50060); Cardiolipin Biosynthesis CL(i-12:0/a-15:0/i-22:0/a-25:0) (SMP50061); Cardiolipin Biosynthesis CL(i-12:0/a-15:0/i-22:0/i-12:0) (SMP50062); Cardiolipin Biosynthesis CL(i-12:0/a-15:0/i-22:0/i-13:0) (SMP50063); Cardiolipin Biosynthesis CL(i-12:0/a-15:0/i-22:0/i-14:0) (SMP50064); Cardiolipin Biosynthesis CL(i-12:0/a-15:0/i-22:0/i-15:0) (SMP50065); Cardiolipin Biosynthesis CL(i-12:0/a-15:0/i-22:0/i-16:0) (SMP50066); Cardiolipin Biosynthesis CL(i-12:0/a-15:0/i-22:0/i-17:0) (SMP50067); Cardiolipin Biosynthesis CL(i-12:0/a-15:0/i-22:0/i-18:0) (SMP50068); Cardiolipin Biosynthesis CL(i-12:0/a-15:0/i-22:0/i-19:0) (SMP50069); Cardiolipin Biosynthesis CL(i-12:0/a-15:0/i-22:0/i-20:0) (SMP50070); Cardiolipin Biosynthesis CL(i-12:0/a-15:0/i-22:0/i-21:0) (SMP50071); Cardiolipin Biosynthesis CL(i-12:0/a-15:0/i-22:0/i-22:0) (SMP50072); Cardiolipin Biosynthesis CL(i-12:0/a-15:0/i-22:0/i-24:0) (SMP50073); Cardiolipin Biosynthesis CL(i-12:0/a-15:0/i-24:0/18:2(9Z,11Z)) (SMP50074); Cardiolipin Biosynthesis CL(i-12:0/a-15:0/i-24:0/a-13:0) (SMP50075); Cardiolipin Biosynthesis CL(i-12:0/a-15:0/i-24:0/a-15:0) (SMP50076); Cardiolipin Biosynthesis CL(i-12:0/a-15:0/i-24:0/a-17:0) (SMP50077); Cardiolipin Biosynthesis CL(i-12:0/a-15:0/i-24:0/a-21:0) (SMP50078); Cardiolipin Biosynthesis CL(i-12:0/a-15:0/i-24:0/a-25:0) (SMP50079); Cardiolipin Biosynthesis CL(i-12:0/a-15:0/i-24:0/i-12:0) (SMP50080); Cardiolipin Biosynthesis CL(i-12:0/a-15:0/i-24:0/i-13:0) (SMP50081); Cardiolipin Biosynthesis CL(i-12:0/a-15:0/i-24:0/i-14:0) (SMP50082); Cardiolipin Biosynthesis CL(i-12:0/a-15:0/i-24:0/i-15:0) (SMP50083); Cardiolipin Biosynthesis CL(i-12:0/a-15:0/i-24:0/i-16:0) (SMP50084); Cardiolipin Biosynthesis CL(i-12:0/a-15:0/i-24:0/i-18:0) (SMP50085); Cardiolipin Biosynthesis CL(i-12:0/a-15:0/i-24:0/i-19:0) (SMP50086); Cardiolipin Biosynthesis CL(i-12:0/a-15:0/i-24:0/i-20:0) (SMP50087); Cardiolipin Biosynthesis CL(i-12:0/a-15:0/i-24:0/i-21:0) (SMP50088); Cardiolipin Biosynthesis CL(i-12:0/a-15:0/i-24:0/i-22:0) (SMP50089); Cardiolipin Biosynthesis CL(i-12:0/a-15:0/i-24:0/i-24:0) (SMP50090); Cardiolipin Biosynthesis CL(i-12:0/a-17:0/18:2(9Z,11Z)/18:2(9Z,11Z)) (SMP50091); Cardiolipin Biosynthesis CL(i-12:0/a-17:0/18:2(9Z,11Z)/a-13:0) (SMP50092); Cardiolipin Biosynthesis CL(i-12:0/a-17:0/18:2(9Z,11Z)/a-15:0) (SMP50093); Cardiolipin Biosynthesis CL(i-12:0/a-17:0/18:2(9Z,11Z)/a-17:0) (SMP50094); Cardiolipin Biosynthesis CL(i-12:0/a-17:0/18:2(9Z,11Z)/a-21:0) (SMP50095); Cardiolipin Biosynthesis CL(i-12:0/a-17:0/18:2(9Z,11Z)/a-25:0) (SMP50096); Cardiolipin Biosynthesis CL(i-12:0/a-17:0/18:2(9Z,11Z)/i-12:0) (SMP50097); Cardiolipin Biosynthesis CL(i-12:0/a-17:0/18:2(9Z,11Z)/i-13:0) (SMP50098); Cardiolipin Biosynthesis CL(i-12:0/a-17:0/18:2(9Z,11Z)/i-14:0) (SMP50099); Cardiolipin Biosynthesis CL(i-12:0/a-17:0/18:2(9Z,11Z)/i-15:0) (SMP50100); Cardiolipin Biosynthesis CL(i-12:0/a-17:0/18:2(9Z,11Z)/i-16:0) (SMP50101); Cardiolipin Biosynthesis CL(i-12:0/a-17:0/18:2(9Z,11Z)/i-17:0) (SMP50102); Cardiolipin Biosynthesis CL(i-12:0/a-17:0/18:2(9Z,11Z)/i-18:0) (SMP50103); Cardiolipin Biosynthesis CL(i-12:0/a-17:0/18:2(9Z,11Z)/i-19:0) (SMP50104); Cardiolipin Biosynthesis CL(i-12:0/a-17:0/18:2(9Z,11Z)/i-20:0) (SMP50105); Cardiolipin Biosynthesis CL(i-12:0/a-17:0/18:2(9Z,11Z)/i-21:0) (SMP50106); Cardiolipin Biosynthesis CL(i-12:0/a-17:0/18:2(9Z,11Z)/i-22:0) (SMP50107); Cardiolipin Biosynthesis CL(i-12:0/a-17:0/18:2(9Z,11Z)/i-24:0) (SMP50108); Cardiolipin Biosynthesis CL(i-12:0/a-17:0/a-13:0/18:2(9Z,11Z)) (SMP50109); Cardiolipin Biosynthesis CL(i-12:0/a-17:0/a-13:0/a-13:0) (SMP50110); Cardiolipin Biosynthesis CL(i-12:0/a-17:0/a-13:0/a-15:0) (SMP50111); Cardiolipin Biosynthesis CL(i-12:0/a-17:0/a-13:0/a-17:0) (SMP50112); Cardiolipin Biosynthesis CL(i-12:0/a-17:0/a-13:0/a-21:0) (SMP50113); Cardiolipin Biosynthesis CL(i-12:0/a-17:0/a-13:0/a-25:0) (SMP50114); Cardiolipin Biosynthesis CL(i-12:0/a-17:0/a-13:0/i-12:0) (SMP50115); Cardiolipin Biosynthesis CL(i-12:0/a-17:0/a-13:0/i-13:0) (SMP50116); Cardiolipin Biosynthesis CL(i-12:0/a-17:0/a-13:0/i-14:0) (SMP50117); Cardiolipin Biosynthesis CL(i-12:0/a-17:0/a-13:0/i-15:0) (SMP50118); Cardiolipin Biosynthesis CL(i-12:0/a-17:0/a-13:0/i-16:0) (SMP50119); Cardiolipin Biosynthesis CL(i-12:0/a-17:0/a-13:0/i-17:0) (SMP50120); Cardiolipin Biosynthesis CL(i-12:0/a-17:0/a-13:0/i-18:0) (SMP50121); Cardiolipin Biosynthesis CL(i-12:0/a-17:0/a-13:0/i-19:0) (SMP50122); Cardiolipin Biosynthesis CL(i-12:0/a-17:0/a-13:0/i-20:0) (SMP50123); Cardiolipin Biosynthesis CL(i-12:0/a-17:0/a-13:0/i-21:0) (SMP50124); Cardiolipin Biosynthesis CL(i-12:0/a-17:0/a-13:0/i-22:0) (SMP50125); Cardiolipin Biosynthesis CL(i-12:0/a-17:0/a-13:0/i-24:0) (SMP50126); Cardiolipin Biosynthesis CL(i-12:0/a-17:0/a-15:0/18:2(9Z,11Z)) (SMP50127); Cardiolipin Biosynthesis CL(i-12:0/a-17:0/a-15:0/a-13:0) (SMP50128); Cardiolipin Biosynthesis CL(i-12:0/a-17:0/a-15:0/a-15:0) (SMP50129); Cardiolipin Biosynthesis CL(i-12:0/a-17:0/a-15:0/a-17:0) (SMP50130); Cardiolipin Biosynthesis CL(i-12:0/a-17:0/a-15:0/a-21:0) (SMP50131); Cardiolipin Biosynthesis CL(i-12:0/a-17:0/a-15:0/a-25:0) (SMP50132); Cardiolipin Biosynthesis CL(i-12:0/a-17:0/a-15:0/i-12:0) (SMP50133); Cardiolipin Biosynthesis CL(i-12:0/a-17:0/a-15:0/i-13:0) (SMP50134); Cardiolipin Biosynthesis CL(i-12:0/a-17:0/a-15:0/i-14:0) (SMP50135); Cardiolipin Biosynthesis CL(i-12:0/a-17:0/a-15:0/i-15:0) (SMP50136); Cardiolipin Biosynthesis CL(i-12:0/a-17:0/a-15:0/i-16:0) (SMP50137); Cardiolipin Biosynthesis CL(i-12:0/a-17:0/a-15:0/i-17:0) (SMP50138); Cardiolipin Biosynthesis CL(i-12:0/a-17:0/a-15:0/i-18:0) (SMP50139); Cardiolipin Biosynthesis CL(i-12:0/a-17:0/a-15:0/i-19:0) (SMP50140); Cardiolipin Biosynthesis CL(i-12:0/a-17:0/a-15:0/i-20:0) (SMP50141); Cardiolipin Biosynthesis CL(i-12:0/a-17:0/a-15:0/i-21:0) (SMP50142); Cardiolipin Biosynthesis CL(i-12:0/a-17:0/a-15:0/i-22:0) (SMP50143); Cardiolipin Biosynthesis CL(i-12:0/a-17:0/a-15:0/i-24:0) (SMP50144); Cardiolipin Biosynthesis CL(i-12:0/a-17:0/a-17:0/18:2(9Z,11Z)) (SMP50145); Cardiolipin Biosynthesis CL(i-12:0/a-17:0/a-17:0/a-13:0) (SMP50146); Cardiolipin Biosynthesis CL(i-12:0/a-17:0/a-17:0/a-15:0) (SMP50147); Cardiolipin Biosynthesis CL(i-12:0/a-17:0/a-17:0/a-17:0) (SMP50148); Cardiolipin Biosynthesis CL(i-12:0/a-17:0/a-17:0/a-21:0) (SMP50149); Cardiolipin Biosynthesis CL(i-12:0/a-17:0/a-17:0/a-25:0) (SMP50150); Cardiolipin Biosynthesis CL(i-12:0/a-17:0/a-17:0/i-12:0) (SMP50151); Cardiolipin Biosynthesis CL(i-12:0/a-17:0/a-17:0/i-13:0) (SMP50152); Cardiolipin Biosynthesis CL(i-12:0/a-17:0/a-17:0/i-14:0) (SMP50153); Cardiolipin Biosynthesis CL(i-12:0/a-17:0/a-17:0/i-15:0) (SMP50154); Cardiolipin Biosynthesis CL(i-12:0/a-17:0/a-17:0/i-16:0) (SMP50155); Cardiolipin Biosynthesis CL(i-12:0/a-17:0/a-17:0/i-17:0) (SMP50156); Cardiolipin Biosynthesis CL(i-12:0/a-17:0/a-17:0/i-18:0) (SMP50157); Cardiolipin Biosynthesis CL(i-12:0/a-17:0/a-17:0/i-19:0) (SMP50158); Cardiolipin Biosynthesis CL(i-12:0/a-17:0/a-17:0/i-20:0) (SMP50159); Cardiolipin Biosynthesis CL(i-12:0/a-17:0/a-17:0/i-21:0) (SMP50160); Cardiolipin Biosynthesis CL(i-12:0/a-17:0/a-17:0/i-22:0) (SMP50161); Cardiolipin Biosynthesis CL(i-12:0/a-17:0/a-17:0/i-24:0) (SMP50162); Cardiolipin Biosynthesis CL(i-12:0/a-17:0/a-21:0/18:2(9Z,11Z)) (SMP50163); Cardiolipin Biosynthesis CL(i-12:0/a-17:0/a-21:0/a-13:0) (SMP50164); Cardiolipin Biosynthesis CL(i-12:0/a-17:0/a-21:0/a-15:0) (SMP50165); Cardiolipin Biosynthesis CL(i-12:0/a-17:0/a-21:0/a-17:0) (SMP50166); Cardiolipin Biosynthesis CL(i-12:0/a-17:0/a-21:0/a-21:0) (SMP50167); Cardiolipin Biosynthesis CL(i-12:0/a-17:0/a-21:0/a-25:0) (SMP50168); Cardiolipin Biosynthesis CL(i-12:0/a-17:0/a-21:0/i-12:0) (SMP50169); Cardiolipin Biosynthesis CL(i-12:0/a-17:0/a-21:0/i-13:0) (SMP50170); Cardiolipin Biosynthesis CL(i-12:0/a-17:0/a-21:0/i-14:0) (SMP50171); Cardiolipin Biosynthesis CL(i-12:0/a-17:0/a-21:0/i-15:0) (SMP50172); Cardiolipin Biosynthesis CL(i-12:0/a-17:0/a-21:0/i-16:0) (SMP50173); Cardiolipin Biosynthesis CL(i-12:0/a-17:0/a-21:0/i-17:0) (SMP50174); Cardiolipin Biosynthesis CL(i-12:0/a-17:0/a-21:0/i-18:0) (SMP50175); Cardiolipin Biosynthesis CL(i-12:0/a-17:0/a-21:0/i-19:0) (SMP50176); Cardiolipin Biosynthesis CL(i-12:0/a-17:0/a-21:0/i-20:0) (SMP50177); Cardiolipin Biosynthesis CL(i-12:0/a-17:0/a-21:0/i-21:0) (SMP50178); Cardiolipin Biosynthesis CL(i-12:0/a-17:0/a-21:0/i-22:0) (SMP50179); Cardiolipin Biosynthesis CL(i-12:0/a-17:0/a-21:0/i-24:0) (SMP50180); Cardiolipin Biosynthesis CL(i-12:0/a-17:0/a-25:0/18:2(9Z,11Z)) (SMP50181); Cardiolipin Biosynthesis CL(i-12:0/a-17:0/a-25:0/a-13:0) (SMP50182); Cardiolipin Biosynthesis CL(i-12:0/a-17:0/a-25:0/a-15:0) (SMP50183); Cardiolipin Biosynthesis CL(i-12:0/a-17:0/a-25:0/a-17:0) (SMP50184); Cardiolipin Biosynthesis CL(i-12:0/a-17:0/a-25:0/a-21:0) (SMP50185); Cardiolipin Biosynthesis CL(i-12:0/a-17:0/a-25:0/a-25:0) (SMP50186); Cardiolipin Biosynthesis CL(i-12:0/a-17:0/a-25:0/i-12:0) (SMP50187); Cardiolipin Biosynthesis CL(i-12:0/a-17:0/a-25:0/i-13:0) (SMP50188); Cardiolipin Biosynthesis CL(i-12:0/a-17:0/a-25:0/i-14:0) (SMP50189); Cardiolipin Biosynthesis CL(i-12:0/a-17:0/a-25:0/i-15:0) (SMP50190); Cardiolipin Biosynthesis CL(i-12:0/a-17:0/a-25:0/i-16:0) (SMP50191); Cardiolipin Biosynthesis CL(i-12:0/a-17:0/a-25:0/i-17:0) (SMP50192); Cardiolipin Biosynthesis CL(i-12:0/a-17:0/a-25:0/i-18:0) (SMP50193); Cardiolipin Biosynthesis CL(i-12:0/a-17:0/a-25:0/i-19:0) (SMP50194); Cardiolipin Biosynthesis CL(i-12:0/a-17:0/a-25:0/i-20:0) (SMP50195); Cardiolipin Biosynthesis CL(i-12:0/a-17:0/a-25:0/i-21:0) (SMP50196); Cardiolipin Biosynthesis CL(i-12:0/a-17:0/a-25:0/i-22:0) (SMP50197); Cardiolipin Biosynthesis CL(i-12:0/a-17:0/a-25:0/i-24:0) (SMP50198); Cardiolipin Biosynthesis CL(i-12:0/a-17:0/i-12:0/18:2(9Z,11Z)) (SMP50199); Cardiolipin Biosynthesis CL(i-12:0/a-17:0/i-12:0/a-13:0) (SMP50200); Cardiolipin Biosynthesis CL(i-12:0/a-17:0/i-12:0/a-15:0) (SMP50201); Cardiolipin Biosynthesis CL(i-12:0/a-17:0/i-12:0/a-17:0) (SMP50202); Cardiolipin Biosynthesis CL(i-12:0/a-17:0/i-12:0/a-21:0) (SMP50203); Cardiolipin Biosynthesis CL(i-12:0/a-17:0/i-12:0/a-25:0) (SMP50204)